One subsystem of 566.7 (emmamglass/ProbioticsAndWomensHealth), a genome-scale metabolic model of Pseudescherichia vulneris: 10 reactions and 16 genes.
The model file names no subsystems; reactions are grouped by the subsystem or pathway that their identifiers have in BiGG, VMH, KEGG or MetaCyc, so a group may be only a fragment of its pathway.
Identifiers like lef:LJPFL01_4065 are KEGG genes, often of other species, which seem to stand in for this genome's matching genes.

1. cis,cis-3,6-Dodecadienoyl-CoA delta3-cis-delta2-trans-isomerase, EC 5.3.3.8
   cis,cis-3,6-Dodecadienoyl-CoA ⇌ trans,cis-Lauro-2,6-dienoyl-CoA  (cytosol)
   Genes: lef:LJPFL01_4065

2. primary_alcohol:NAD+ oxidoreductase, EC 1.1.1.1, 1.1.1.71
   1-Alcohol + NAD ⇌ RCHO + NADH + H+  (cytosol)
   Genes: ent:Ent638_1960 or nen:NCHU2750_03280 or trb:HB776_05105 or pek:FFJ24_001340 or gfe:Gferi_05060 or scl:sce0475 or reh:H16_B1699 or cen:LH86_04125 or spq:SPAB_01731 or lax:APT61_09390

3. Aldehyde:NAD+ oxidoreductase, EC 1.2.1.3, 1.2.1.5
   H2O + NAD + RCHO ⇌ Fatty acid + NADH + 2 H+  (cytosol)
   Genes: sld:T261_0279

4. Butanoyl-CoA:oxygen 2-oxidoreductase, EC 1.3.3.6, 1.3.8.1, 1.3.99.-
   Butyryl-CoA + FAD ⇌ Crotonyl-CoA + FADH2  (cytosol)
   Genes: psey:GU243_03785 or mety:MRY16398_45500

5. Probable Enoyl-Coa Hydratase/Isomerase, EC 4.2.1.-, 4.2.1.17, 4.2.1.55
   Crotonyl-CoA + H2O ⇌ (S)-3-Hydroxybutyryl-CoA  (cytosol)
   Genes: lef:LJPFL01_4065 or kin:AB182_06685 or dex:HWD60_13890

6. (S)-3-Hydroxybutanoyl-CoA 3-epimerase, EC 5.1.2.3
   (S)-3-Hydroxybutyryl-CoA ⇌ (R)-3-Hydroxybutanoyl-CoA  (cytosol)
   Genes: lef:LJPFL01_4065 or kin:AB182_06685

7. Long-Chain-3-Hydroxyacyl-Coa Dehydrogenase, EC 1.1.1.211, 1.1.1.35
   NAD + (S)-3-Hydroxybutyryl-CoA ⇌ Acetoacetyl-CoA + NADH + H+  (cytosol)
   Genes: lef:LJPFL01_4065 or kin:AB182_06685

8. Lauroyl-CoA:(acceptor) 2,3-oxidoreductase, EC 1.3.3.6, 1.3.99.-, 1.3.99.13
   FADH2 + (2E)-Dodecenoyl-CoA → Lauroyl-CoA + FAD  (cytosol)
   Genes: psey:GU243_03785 or mety:MRY16398_45500

9. Octanoyl-CoA:oxygen 2-oxidoreductase, EC 1.3.3.6, 1.3.99.-, 1.3.99.13
   FADH2 + (2E)-Octenoyl-CoA → Octanoyl-CoA + FAD  (cytosol)
   Genes: psey:GU243_03785 or mety:MRY16398_45500

10. Decanoyl-CoA:(acceptor) 2,3-oxidoreductase, EC 1.3.3.6, 1.3.99.-, 1.3.99.13
   FADH2 + (2E)-Decenoyl-CoA → Decanoyl-CoA + FAD  (cytosol)
   Genes: psey:GU243_03785 or mety:MRY16398_45500

Genes: lef:LJPFL01_4065, kin:AB182_06685, dex:HWD60_13890, ent:Ent638_1960, nen:NCHU2750_03280, trb:HB776_05105, pek:FFJ24_001340, gfe:Gferi_05060, scl:sce0475, reh:H16_B1699, cen:LH86_04125, spq:SPAB_01731, lax:APT61_09390, psey:GU243_03785, mety:MRY16398_45500, sld:T261_0279

Subsystem: Fatty Acid Degradation